867_or_mb1_mdr_rdr_dp_mb2_lib_bz_fix (JorgeAEP/JorgeEspejel_MasterThesis): Amino Acid Metabolism
Organism: an organism or community that the file does not name
27 reactions and 4 genes.
The model file names no subsystems; reactions are grouped by the subsystem or pathway that their identifiers have in BiGG, VMH, KEGG or MetaCyc, so a group may be only a fragment of its pathway.

- 2 methylbutyraldehyde + H2O + Nicotinamide adenine dinucleotide ⇌ 2 methyl butanoic acid + 2 H+ + Nicotinamide adenine dinucleotide - reduced in the cytosol. 2 methylbutanal dehydrogenase acid forming, no gene assigned.
- Gly asn L + H2O ⇌ L-Asparagine + Glycine in the cytosol. Aminopeptidase, encoded by NKCLLO_02675.
- Gly asp L + H2O ⇌ L-Aspartate + Glycine in the cytosol. Aminopeptidase, encoded by NKCLLO_02675.
- Ala L asp L + H2O ⇌ L-Alanine + L-Aspartate in the cytosol. Aminopeptidase, encoded by NKCLLO_02675.
- L-Alanine + H2O + Nicotinamide adenine dinucleotide → H+ + Nicotinamide adenine dinucleotide - reduced + Ammonium + Pyruvate in the cytosol. L-alanine dehydrogenase (EC 1.4.1.1), encoded by NKCLLO_01925. Rhea 18405, 18406; KEGG R00396; MetaNetX MNXR95687.
- Ala-Gln + H2O ⇌ L-Alanine + L-Glutamine in the cytosol. Aminopeptidase, encoded by NKCLLO_02675.
- H+ + H2O + Met L ala L C8H16N2O3S ⇌ L-Alanine + L-Methionine in the cytosol. Aminopeptidase, encoded by NKCLLO_02675.
- Ala-L-Thr-L + H2O ⇌ L-Alanine + L-Threonine in the cytosol. Aminopeptidase, encoded by NKCLLO_02675.
- L-alanylglycine + H2O ⇌ L-Alanine + Glycine in the cytosol. Aminopeptidase, encoded by NKCLLO_02675.
- Ala L glu L + H2O ⇌ L-Alanine + L-Glutamate in the cytosol. Aminopeptidase, encoded by NKCLLO_02675.
- Ala-Leu + H2O ⇌ L-Alanine + L-Leucine in the cytosol. Aminopeptidase, encoded by NKCLLO_02675.
- Ala-His + H2O ⇌ L-Alanine + L-Histidine in the cytosol. Aminopeptidase, encoded by NKCLLO_02675.
- H2O + Gly-Leu ⇌ Glycine + L-Leucine in the cytosol. Gly-Leu aminopeptidase, encoded by NKCLLO_02675.
- Gly-Gln + H2O ⇌ L-Glutamine + Glycine in the cytosol. Aminopeptidase, encoded by NKCLLO_02675.
- Gly glu L + H2O ⇌ L-Glutamate + Glycine in the cytosol. Aminopeptidase, encoded by NKCLLO_02675.
- Gly-Met + H2O ⇌ Glycine + L-Methionine in the cytosol. Aminopeptidase, encoded by NKCLLO_02675.
- H2O + Gly-Cys ⇌ L-Cysteine + Glycine in the cytosol. Gly-Cys aminopeptidase, encoded by NKCLLO_02675.
- H2O + Gly-Phe ⇌ Glycine + L-Phenylalanine in the cytosol. Gly-Phe aminopeptidase, encoded by NKCLLO_02675.
- H2O + Gly-Tyr ⇌ Glycine + L-Tyrosine in the cytosol. Gly-Try aminopeptidase, encoded by NKCLLO_02675.
- H2O + L-Threonine O-3-phosphate ⇌ Phosphate + L-Threonine in the cytosol. Phospho-threonine phosphatase, no gene assigned.
- L-Aspartate + ATP + L-Citrulline → AMP + N(omega)-(L-Arginino)succinate + Diphosphate + H+ in the cytosol. Argininosuccinate synthase, reversible, encoded by NKCLLO_00380.
- H2O + Gly pro L C7H12N2O3 → Glycine + H+ + L-Proline in the cytosol. Aminopeptidase, encoded by NKCLLO_02675.
- H2O + Lysine-glutamine-glycine tripeptide → L-Glutamate + Glycine + L-Lysine in the cytosol. Aminopeptidase, encoded by NKCLLO_02675.
- Glycine-glycine-glutamine tripeptide + H2O → L-Glutamine + 2 Glycine in the cytosol. Aminopeptidase, encoded by NKCLLO_02675.
- H2O + Serine-glutamine-glycine tripeptide → L-Glutamate + Glycine + L-Serine in the cytosol. Aminopeptidase, encoded by NKCLLO_02675.
- 2-Methylbutanoyl-CoA + Phosphate → 2-methylbutanoyl-phosphate + Coenzyme A in the cytosol. 2 oxobutanoyl coa phosphotransacetylation, no gene assigned.
- ADP + 2-methylbutanoyl-phosphate → 2 methyl butanoic acid + ATP in the cytosol. 2 methylbutanoyl p acyl kinase, encoded by NKCLLO_00155.

Genes: NKCLLO_00155, NKCLLO_01925, NKCLLO_02675, NKCLLO_00380